One subsystem of 2702.343 (emmamglass/Gardnerella_Pangenome), a genome-scale metabolic model of Gardnerella vaginalis: 6 reactions and 11 genes.
The model file names no subsystems; reactions are grouped by the subsystem or pathway that their identifiers have in BiGG, VMH, KEGG or MetaCyc, so a group may be only a fragment of its pathway.
Identifiers like gvg:HMPREF0421_20897 are KEGG genes, often of other species, which seem to stand in for this genome's matching genes.

1. Hexokinase, EC 2.7.1.1, 2.7.1.2
   ATP + D-Glucose <-> ADP + H+ + D-glucose-6-phosphate  (cytosol)
   Genes: gvg:HMPREF0421_20897 or art:Arth_0580 or gvh:HMPREF9231_0053 or cazo:G3A45_06055 or tto:Thethe_01622 or pmo:Pmob_0855

2. Dttp:Alpha-D-Glucose-1-Phosphate Thymidylyltransferase, EC 2.7.7.24
   Glucose-1-phosphate + TTP <-> PPi + dTDPglucose  (cytosol)
   Genes: gvg:HMPREF0421_20399

3. Dtdp-Glucose 4,6-Dehydratase, EC 4.2.1.46
   dTDPglucose -> H2O + dTDP-4-oxo-6-deoxy-D-glucose  (cytosol)
   Genes: gvh:HMPREF9231_1155

4. dTDP-4-dehydro-6-deoxy-D-glucose 3,5-epimerase, EC 5.1.3.13
   dTDP-4-oxo-6-deoxy-D-glucose <-> dTDP-4-oxo-L-rhamnose  (cytosol)
   Genes: mhos:CXR34_13810

5. 1D-myo-inositol-3-phosphate lyase (isomerizing), EC 5.5.1.4
   6-O-phosphonato-alpha-D-glucopyranose -> Inositol 3-phosphate  (cytosol)
   Genes: gvh:HMPREF9231_1287

6. Myo-Inositol-1(Or 4)-Monophosphatase, EC 3.1.3.25
   Inositol 3-phosphate + H2O -> Phosphate + L-Inositol  (cytosol)
   Genes: gvg:HMPREF0421_20796

Subsystem: Streptomycin biosynthesis